P3_H5 (Mvgnu/glyclact): Aromatic Compounds Degradation, B Ketoadipate pathway
Organism: an organism or community that the file does not name
9 reactions and 7 genes.
The model file names no subsystems; reactions are grouped by the subsystem or pathway that their identifiers have in BiGG, VMH, KEGG or MetaCyc, so a group may be only a fragment of its pathway.

reaction | equation | compartment | EC | gene rule | PMID
CATDOX: Catechol 1,2-dioxygenase; | Catechol + O2 => Cis,cis-Muconate + 2 H+ | cytosol | 1.13.11.1 | GLKHGKOO_03325 | -
MUCCYCI: Muconate cycloisomerase | Cis,cis-Muconate + H+ <=> Mucolactone | cytosol | 5.5.1.1 | GLKHGKOO_03323 | -
MUCLI: Mucolactone isomerase | Mucolactone <=> 5-Oxo-4,5-dihydrofuran-2-acetate | cytosol | 5.3.3.4 | GLKHGKOO_03324 | -
OXOAEL: 3-oxoadipate enol-lactone hydrolase | 5-Oxo-4,5-dihydrofuran-2-acetate + H2O => 3-Oxoadipate + H+ | cytosol | 3.1.1.24 | GLKHGKOO_03322 | -
3OADPCOAT: 3-oxoadipate CoA-transferase | 3-Oxoadipate + Succinyl-CoA => 3-Oxoadipyl-CoA + Succinate | cytosol | 2.8.3.6 | GLKHGKOO_03320 or (GLKHGKOO_03320 and GLKHGKOO_03321) | -
VNDH: VanillinNAD oxidoreductase | H2O + NAD+ + Vanillin => 2 H+ + NADH + Vanillate | cytosol | 1.2.1.67 | - | -
VNTDM: Vanillateoxygen oxidoreductase  demethylating | H+ + NADH + O2 + Vanillate => 3,4-Dihydroxybenzoate + Formaldehyde + H2O + NAD+ | cytosol | 1.14.13.82 | GLKHGKOO_03317 | -
PCADYOX: Protocatechuate 3 4 dioxygenase | 3,4-Dihydroxybenzoate + O2 => Cis,cis-Butadiene-1,2,4-tricarboxylate + 2 H+ | cytosol | 1.13.11.3 | - | -
MUCCY_kt: 3 carboxy cis cis muconate cycloisomerase | Cis,cis-Butadiene-1,2,4-tricarboxylate + H+ => 4-Carboxymuconolactone | cytosol | 5.5.1.2 | - | -